1287308.0 (lanl/friendlyNets): biotin biosynthesis I
Organism: Mesorhizobium sp. LSHC440B00
9 reactions and 10 genes.
The model file names no subsystems; reactions are grouped by the subsystem or pathway that their identifiers have in BiGG, VMH, KEGG or MetaCyc, so a group may be only a fragment of its pathway.

1. 3-oxo-glutaryl-[acp] methyl ester synthase
   Malonyl-acp-methyl-ester + Malonyl-acyl-carrierprotein- <=> CO2 + ACP + 3-Ketoglutaryl-ACP-methyl-ester  (cytosol)
   Genes: ESX25222.1 or ESX29768.1 or ESX28396.1 or ESX25236.1 or ESX29767.1

2. 3-oxo-glutaryl-[acp] methyl ester reductase, EC 1.1.1.100
   3-Ketoglutaryl-ACP-methyl-ester + NADPH + H+ <=> 3-Hydroxyglutaryl-ACP-methyl-ester + NADP  (cytosol)
   Genes: ESX25238.1

3. RXN-11477, EC 4.2.1.59
   3-Hydroxyglutaryl-ACP-methyl-ester => H2O + Enoylglutaryl-ACP-methyl-esters  (cytosol)
   Genes: ESX31427.1

4. RXN-11478, EC 1.3.1.10
   Enoylglutaryl-ACP-methyl-esters + NADPH + H+ <=> Glutaryl-ACP-methyl-esters + NADP  (cytosol)
   Genes: ESX23970.1 or ESX28397.1

5. RXN-11479, EC 2.3.1.41
   Malonyl-acyl-carrierprotein- + Glutaryl-ACP-methyl-esters => CO2 + ACP + 3-Ketopimeloyl-ACP-methyl-esters  (cytosol)
   Genes: ESX28396.1

6. 3-oxo-pimeloyl-[acp] methyl ester reductase, EC 1.1.1.100
   3-Ketopimeloyl-ACP-methyl-esters + NADPH + H+ <=> NADP + 3-hydroxypimeloyl-ACP-methyl-esters  (cytosol)
   Genes: ESX25238.1

7. RXN-11481, EC 4.2.1.59
   3-hydroxypimeloyl-ACP-methyl-esters => H2O + Enoylpimeloyl-ACP-methyl-esters  (cytosol)
   Genes: ESX31427.1

8. RXN-11482, EC 1.3.1.10
   Enoylpimeloyl-ACP-methyl-esters + NADPH + H+ <=> O-[S-(6-methoxycarbonylhexanoyl)pantetheine-4'-phosphoryl]-L-serine(1-) residue + NADP  (cytosol)
   Genes: ESX23970.1 or ESX28397.1

9. biotin synthase, EC 2.8.1.6
   2 S-Adenosyl-L-methionine + L-Cysteine + Dethiobiotin => L-Alanine + 2 L-Methionine + BIOT + 2 5'-Deoxyadenosine  (cytosol)
   Genes: ESX29422.1

Genes: ESX25238.1, ESX23970.1, ESX28397.1, ESX31427.1, ESX25222.1, ESX29768.1, ESX28396.1, ESX25236.1, ESX29767.1, ESX29422.1